Phenylalanine metabolism in Campylobacter jejuni subsp. doylei (strain ATCC BAA-1458 / RM4099 / 269.97)
Subsystem of Path2Models BMID000000141458, a genome-scale metabolic model of Campylobacter jejuni subsp. doylei (strain ATCC BAA-1458 / RM4099 / 269.97). It holds 6 reactions and 4 genes.
The model assigns no subsystems; reactions are grouped by the KEGG pathway of their KEGG reaction, so a group may be only a fragment of its pathway. Arrows are two-way because the pipeline did not curate directions.

- pyruvate + acetaldehyde <-> 4-hydroxy-2-oxopentanoate in the intracellular. 4-hydroxy-2-oxopentanoate pyruvate-lyase (acetaldehyde-forming) (EC 4.1.3.39), encoded by JJD26997_0727. KEGG R00750.
- 2-oxoglutarate + L-phenylalanine <-> keto-phenylpyruvate + L-glutamate in the intracellular. L-Phenylalanine:2-oxoglutarate aminotransferase (EC 2.6.1.1, 2.6.1.24, 2.6.1.42, 2.6.1.5, 2.6.1.57, 2.6.1.58, 2.6.1.60, 2.6.1.7, 2.6.1.9), encoded by JJD26997_1646 or JJD26997_1250. KEGG R00694.
- H2O + NAD(+) + L-phenylalanine <-> H(+) + NADH(2-) + NH4(+) + keto-phenylpyruvate in the intracellular. L-phenylalanine:NAD+ oxidoreductase (deaminating) (EC 1.4.1.20, 1.4.1.9), encoded by JJD26997_1250 or JJD26997_1646. KEGG R00688.
- H2O + dioxygen + L-phenylalanine <-> NH4(+) + keto-phenylpyruvate + hydrogen peroxide in the intracellular. L-Phenylalanine:oxygen oxidoreductase (deaminating) (EC 1.4.3.2), encoded by JJD26997_1250 or JJD26997_1646. KEGG R00689.
- pyruvate + L-phenylalanine <-> keto-phenylpyruvate + L-alanine zwitterion in the intracellular. L-phenylalanine:pyruvate aminotransferase (EC 2.6.1.58), encoded by JJD26997_1250 or JJD26997_1646. KEGG R00692.
- benzoate + glycine <-> N-benzoylglycine + H2O in the intracellular. N-Benzoylglycine amidohydrolase (EC 3.5.1.32), encoded by JJD26997_0803. KEGG R01424.